Entner-Doudoroff pathway I in Granulicatella elegans ATCC 700633
Subsystem of Generated by homology with MetaCyc database (JunGeng/Microbiota-D3), a genome-scale metabolic model of Granulicatella elegans ATCC 700633. It holds 6 reactions and 6 genes.

- 2-phospho-D-glycerate ⇌ 3-phospho-D-glycerate in the system. 2,3-bisphosphoglycerate-dependent phosphoglycerate mutase (EC 5.4.2.11), encoded by WP_006703946.1.
- ATP + 3-phospho-D-glycerate ⇌ ADP + 3-phospho-D-glyceroyl-phosphate in the system. phosphoglycerate kinase;3-phosphoglycerate kinase (EC 2.7.2.3), encoded by WP_006703956.1.
- D-glyceraldehyde 3-phosphate + NAD+ + phosphate ⇌ 3-phospho-D-glyceroyl-phosphate + NADH + H+ in the system. glyceraldehyde-3-phosphate dehydrogenase;NAD-dependent glyceraldehyde-3-phosphate dehydrogenase;NAD+-dependent glyceraldehyde-3-phosphate dehydrogenase;glyceraldehyde 3-phosphate dehydrogenase (EC 1.2.1.12), encoded by WP_006703955.1.
- D-glucose-6-phosphate + NADP+ → 6-phospho D-glucono-1,5-lactone + NADPH + H+ in the system. glucose-6-phosphate dehydrogenase;glucose-6-phosphate 1-dehydrogenase;NADP+-dependent glucose-6-phosphate dehydrogenase (EC 1.1.1.49), encoded by WP_006703066.1.
- 2-phospho-D-glycerate ⇌ phosphoenolpyruvate + H2O in the system. enolase;phosphoglycerate enolase;phosphopyruvate hydratase (EC 4.2.1.11), encoded by WP_006703959.1.
- ADP + phosphoenolpyruvate + H+ → ATP + pyruvate in the system. pyruvate kinase (EC 2.7.1.40), encoded by WP_006702862.1.